Pathway: Polyketide sugar unit biosynthesis - Bradyrhizobium sp. ORS 285
KEGG pathway bro00523
Organism: Bradyrhizobium sp. ORS 285 (Prokaryotes > Bacteria > Alphaproteobacteria > Bradyrhizobium)
Derived from the reference map by orthology, which does not show that the pathway is active here.
Class: Metabolism > Metabolism of terpenoids and polyketides

[dTDP-L-Rha biosynthesis, Glc-1P => dTDP-L-Rha (module M00793, partly present)]
(1) D-Glucose 1-phosphate => dTDP-glucose. dTTP + D-Glucose 1-phosphate <=> Diphosphate + dTDP-glucose (R02328, EC 2.7.7.24). Catalysed by glucose-1-phosphate thymidylyltransferase: BRAD285_5199.
(2) dTDP-glucose => dTDP-4-oxo-6-deoxy-D-glucose. dTDP-glucose <=> dTDP-4-oxo-6-deoxy-D-glucose + H2O (R06513, EC 4.2.1.46). Catalysed by dTDP-glucose 4,6-dehydratase: BRAD285_2063.
(3) dTDP-4-oxo-6-deoxy-D-glucose <=> dTDP-4-dehydro-beta-L-rhamnose (R06514, EC 5.1.3.13). Catalysed by dTDP-4-dehydrorhamnose 3,5-epimerase: rfbC (BRAD285_2418).
(4) dTDP-4-dehydro-beta-L-rhamnose => dTDP-L-rhamnose. Reaction R02777. No gene is listed for this step.

[Further reactions]
- dTDP-6-deoxy-beta-L-talose <=> dTDP-L-rhamnose (R10279, EC 5.1.3.25). Catalysed by dTDP-L-rhamnose 4-epimerase: BRAD285_5203.
